# Cardiolipin Biosynthesis CL(10:0/a-13:0/i-15:0/i-15:0) (PW181181)

Organism: Homo sapiens
Category: Metabolic

## Summary
Cardiolipin (CL) is an important component of the inner mitochondrial membrane where it constitutes about 20% of the total lipid composition. It is essential for the optimal function of numerous enzymes that are involved in mitochondrial energy metabolism (Wikipedia). Cardiolipin biosynthesis occurs mainly in the mitochondria, but there also exists an alternative synthesis route for CDP-diacylglycerol that takes place in the endoplasmic reticulum. This second route may supplement this pathway. All membrane-localized enzymes are coloured dark green in the image. First, dihydroxyacetone phosphate (or glycerone phosphate) from glycolysis is used by the cytosolic enzyme glycerol-3-phosphate dehydrogenase [NAD(+)] to synthesize sn-glycerol 3-phosphate. Second, the mitochondrial outer membrane enzyme glycerol-3-phosphate acyltransferase esterifies an acyl-group to the sn-1 position of sn-glycerol 3-phosphate to form 1-acyl-sn-glycerol 3-phosphate (lysophosphatidic acid or LPA). Third, the enzyme 1-acyl-sn-glycerol-3-phosphate acyltransferase converts LPA into phosphatidic acid (PA or 1,2-diacyl-sn-glycerol 3-phosphate) by esterifying an acyl-group to the sn-2 position of the glycerol backbone. PA is then transferred to the inner mitochondrial membrane to continue cardiolipin synthesis. Fourth, magnesium-dependent phosphatidate cytidylyltransferase catalyzes the conversion of PA into CDP-diacylglycerol. Fifth, CDP-diacylglycerol--glycerol-3-phosphate 3-phosphatidyltransferase synthesizes phosphatidylglycerophosphate (PGP). Sixth, phosphatidylglycerophosphatase and protein-tyrosine phosphatase dephosphorylates PGP to form phosphatidylglycerol (PG). Last, cardiolipin synthase catalyzes the synthesis of cardiolipin by transferring a phosphatidyl group from a second CDP-diacylglycerol to PG. It requires a divalent metal cation cofactor.

## Proteins
Glycerol-3-phosphate dehydrogenase [NAD(+)], cytoplasmic (GPD1, P21695); 1-Acyl-sn-glycerol-3-phosphate acyltransferase epsilon (AGPAT5, Q9NUQ2); Phosphatidate cytidylyltransferase 2 (CDS2, O95674); CDP-diacylglycerol--glycerol-3-phosphate 3-phosphatidyltransferase, mitochondrial (PGS1, Q32NB8); Phosphatidylglycerophosphatase and protein-tyrosine phosphatase 1 (PTPMT1, Q8WUK0); Cardiolipin synthase (CRLS1, Q9UJA2); Glycerol-3-phosphate acyltransferase

## Genes in the diagram
GPAM

## Metabolites
Anteisotridecanoyl-CoA; CDP-DG(i-15:0/i-15:0); Coenzyme A; Cytidine monophosphate; Cytidine triphosphate; Decanoyl-CoA; Dihydroxyacetone phosphate; Glycerol 3-phosphate; Hydrogen Ion; LysoPA(10:0/0:0); NAD; NADH; PA(10:0/a-13:0); PG(16:0/16:0); Phosphate; Pyrophosphate; Water

## Reactions among these elements
1. Dihydroxyacetone phosphate + NADH => Glycerol 3-phosphate + NAD; catalyst: Glycerol-3-phosphate dehydrogenase [NAD(+)], cytoplasmic (GPD1)
2. Decanoyl-CoA + Glycerol 3-phosphate => Coenzyme A + LysoPA(10:0/0:0); catalyst: Glycerol-3-phosphate acyltransferase (GPAM), glycerol-3-phosphate acyltransferase
3. LysoPA(10:0/0:0) + Anteisotridecanoyl-CoA => Coenzyme A + PA(10:0/a-13:0); catalyst: 1-Acyl-sn-glycerol-3-phosphate acyltransferase epsilon

## References
PMID 16678169, PMID 21173190, PMID 22409430, PMID 18238778